Cardiolipin Biosynthesis CL(8:0/8:0/a-15:0/25:0) (SMP0288666)

Organism: Homo sapiens
Category: Metabolite Pathway / Metabolic

Description
Cardiolipin (CL) is an important component of the inner mitochondrial membrane where it constitutes about 20% of the total lipid composition. It is essential for the optimal function of numerous enzymes that are involved in mitochondrial energy metabolism (Wikipedia). Cardiolipin biosynthesis occurs mainly in the mitochondria, but there also exists an alternative synthesis route for CDP-diacylglycerol that takes place in the endoplasmic reticulum. This second route may supplement this pathway. All membrane-localized enzymes are coloured dark green in the image. First, dihydroxyacetone phosphate (or glycerone phosphate) from glycolysis is used by the cytosolic enzyme glycerol-3-phosphate dehydrogenase [NAD(+)] to synthesize sn-glycerol 3-phosphate. Second, the mitochondrial outer membrane enzyme glycerol-3-phosphate acyltransferase esterifies an acyl-group to the sn-1 position of sn-glycerol 3-phosphate to form 1-acyl-sn-glycerol 3-phosphate (lysophosphatidic acid or LPA). Third, the enzyme 1-acyl-sn-glycerol-3-phosphate acyltransferase converts LPA into phosphatidic acid (PA or 1,2-diacyl-sn-glycerol 3-phosphate) by esterifying an acyl-group to the sn-2 position of the glycerol backbone. PA is then transferred to the inner mitochondrial membrane to continue cardiolipin synthesis. Fourth, magnesium-dependent phosphatidate cytidylyltransferase catalyzes the conversion of PA into CDP-diacylglycerol. Fifth, CDP-diacylglycerol--glycerol-3-phosphate 3-phosphatidyltransferase synthesizes phosphatidylglycerophosphate (PGP). Sixth, phosphatidylglycerophosphatase and protein-tyrosine phosphatase dephosphorylates PGP to form phosphatidylglycerol (PG). Last, cardiolipin synthase catalyzes the synthesis of cardiolipin by transferring a phosphatidyl group from a second CDP-diacylglycerol to PG. It requires a divalent metal cation cofactor.

References
PMID 16678169, PMID 21173190, PMID 22409430, PMID 16460752, PMID 24549054, PMID 7772607, PMID 14702039, PMID 17974005